G_Glycolysis / Gluconeogenesis in an organism or community that the file does not name
Subsystem of haeplu (asaldivar93/haematococcus_lacustris), a genome-scale metabolic model of an organism or community that the file does not name. It holds 21 reactions and 14 genes.

reaction | equation | compartment | EC | gene rule | PMID
Aldose 1-epimerase | alpha-D-glucose <-> beta-D-glucose | cytoplasm | 5.1.3.3 | KAL6757860.1 | -
Glucokinase/hexokinase (glc-B) | ATP + beta-D-glucose -> ADP + beta-D-glucose 6-phosphate + H+ | cytoplasm | - | KAL6759729.1 | -
Glucose-6-phosphate isomerase | alpha-D-glucose 6 phosphate <-> beta-D-glucose 6-phosphate | cytoplasm | 5.1.3.15, 5.3.1.9 | KAL6751207.1 | -
glucose-6-phosphate isomerase (g6p-B) | beta-D-glucose 6-phosphate <-> beta-D-Fructose 6-phosphate | cytoplasm | 5.3.1.9 | KAL6751207.1 | -
glucose-6-phosphate isomerase (g6p-A) | alpha-D-glucose 6 phosphate <-> beta-D-Fructose 6-phosphate | cytoplasm | 5.3.1.9 | KAL6751207.1 | -
phosphofructokinase, cytosol | ATP + beta-D-Fructose 6-phosphate -> ADP + beta-D-Fructose 1,6-bisphosphate + H+ | cytoplasm | - | KAL6750757.1 | -
fructose-bisphosphate aldolase, cytosol | beta-D-Fructose 1,6-bisphosphate -> Dihydroxyacetone phosphate + D-glyceraldehyde 3-phosphate | cytoplasm | - | KAL6753541.1 or KAL6764357.1 or KAL6753541.1 or KAL6764357.1 | -
triosephosphate isomerase, cytosol | Dihydroxyacetone phosphate -> D-glyceraldehyde 3-phosphate | cytoplasm | - | KAL6756872.1 | -
enolase, mitochondria | D-Glycerate 2-phosphate <-> H2O + Phosphoenolpyruvate | mitochondrion | 4.2.1.11 | KAL6753260.1 | -
glyceraldehyde-3-phosphate dehydrogenase (phosphorylating) | 3-Phospho-D-glyceroyl phosphate + H+ + NADH -> D-glyceraldehyde 3-phosphate + NAD+ + Phosphate | cytoplasm | - | KAL6750910.1 or KAL6749178.1 or KAL6749178.1 or KAL6760809.1 or KAL6760809.1 or KAL6747203.1 or KAL6750910.1 or KAL6749178.1 or KAL6749178.1 or KAL6760809.1 or KAL6760809.1 or KAL6747203.1 or KAL6750910.1 or KAL6749178.1 or KAL6749178.1 or KAL6760809.1 or KAL6760809.1 or KAL6747203.1 | -
Glucokinase/hexokinase (glc-A) | ATP + alpha-D-glucose -> ADP + alpha-D-glucose 6 phosphate + H+ | cytoplasm | 2.7.1.1, 2.7.1.2 | KAL6759729.1 | -
Glucokinase/hexokinase, chloroplast (glc-A) | ATP + alpha-D-glucose -> ADP + alpha-D-glucose 6 phosphate + H+ | chloroplast | 2.7.1.1, 2.7.1.2 | KAL6759729.1 | -
glucose-6-phosphate isomerase, chloroplast | alpha-D-glucose 6 phosphate <-> beta-D-glucose 6-phosphate | chloroplast | 5.1.3.15, 5.3.1.9 | KAL6751207.1 | -
glucose-6-phosphate isomerase, chloroplast (g6p-B) | beta-D-glucose 6-phosphate <-> beta-D-Fructose 6-phosphate | chloroplast | 5.3.1.9 | KAL6751207.1 | -
phosphofructokinase | ATP + beta-D-Fructose 6-phosphate -> ADP + beta-D-Fructose 1,6-bisphosphate + H+ | chloroplast | 2.7.1.11 | KAL6750757.1 | -
fructose-bisphosphate aldolase | beta-D-Fructose 1,6-bisphosphate -> Dihydroxyacetone phosphate + D-glyceraldehyde 3-phosphate | chloroplast | 4.1.2.13 | KAL6753541.1 or KAL6764357.1 or KAL6753541.1 or KAL6764357.1 | -
glyceraldehyde 3-phosphate dehydrogenase (NAD) | D-glyceraldehyde 3-phosphate + NAD+ + Phosphate <-> 3-Phospho-D-glyceroyl phosphate + H+ + NADH | chloroplast | 1.2.1.12, 1.2.1.59 | KAL6750910.1 or KAL6749178.1 or KAL6749178.1 or KAL6760809.1 or KAL6760809.1 or KAL6747203.1 or KAL6750910.1 or KAL6749178.1 or KAL6749178.1 or KAL6760809.1 or KAL6760809.1 or KAL6747203.1 or KAL6750910.1 or KAL6749178.1 or KAL6749178.1 or KAL6760809.1 or KAL6760809.1 or KAL6747203.1 | -
glucose-6-phosphate isomerase, chloroplast (g6p-A) | alpha-D-glucose 6 phosphate <-> beta-D-Fructose 6-phosphate | chloroplast | 5.3.1.9 | KAL6751207.1 | -
Glucokinase/hexokinase, chloroplast (glc-B) | ATP + beta-D-glucose -> ADP + beta-D-glucose 6-phosphate + H+ | chloroplast | - | KAL6759729.1 | -
phosphoglycerate mutase | 3-Phospho-D-glycerate <-> D-Glycerate 2-phosphate | cytoplasm | 5.4.2.1, 5.4.2.11, 5.4.2.12 | KAL6759865.1 or KAL6748133.1 or KAL6748133.1 | -
enolase | D-Glycerate 2-phosphate <-> H2O + Phosphoenolpyruvate | cytoplasm | 4.2.1.11 | KAL6753260.1 | -

Genes: KAL6757860.1, KAL6753260.1, KAL6753541.1, KAL6764357.1, KAL6751207.1, KAL6750910.1, KAL6749178.1, KAL6760809.1, KAL6747203.1, KAL6759729.1, KAL6750757.1, KAL6759865.1, KAL6748133.1, KAL6756872.1